Transport, extracellular in Enterococcus faecium HF50215
Subsystem of AGORA2 Enterococcus faecium HF50215, a genome-scale metabolic model of Enterococcus faecium HF50215, version 2.01. It holds 155 reactions and 177 genes.

1. 1,2 diacylglycerol transport (extracellular to cytoplasm, n-C18:0)
   1,2-Diacyl-sn-glycerol (dioctadecanoyl, n-C18:0) [extracellular space] -> 1,2-Diacyl-sn-glycerol (dioctadecanoyl, n-C18:0) [cytosol]

2. 1,5-Diaminopentane (cadaverine) export
   1,5-Diaminopentane [cytosol] -> 1,5-Diaminopentane [extracellular space]

3. 2-Oxobutanoate transport via proton symport, reversible
   2-Oxobutanoate [extracellular space] + H+ [extracellular space] <-> 2-Oxobutanoate [cytosol] + H+ [cytosol]

4. Acetaldehyde Reversible Transport
   Acetaldehyde [extracellular space] <-> Acetaldehyde [cytosol]

5. N-acetylglucosamine transport via proton symport irreversible
   N-acetyl-D-glucosamine [extracellular space] + H+ [extracellular space] -> N-acetyl-D-glucosamine [cytosol] + H+ [cytosol]

6. N-Acetyl-D-glucosamine transport via PEP:Pyr PTS, EC 2.7.1.69
   N-acetyl-D-glucosamine [extracellular space] + Phosphoenolpyruvate [cytosol] -> N-acetyl-D-glucosamine 6-phosphate(2-) [cytosol] + Pyruvate [cytosol]
   Genes: SSG_RS17030 and (SSG_RS14880 or SSG_RS11895) and (SSG_RS11895 or SSG_RS14880) and unknown gene

7. R acetoin diffusion
   (R)-Acetoin [extracellular space] <-> (R)-Acetoin [cytosol]

8. acetate transporter
   Acetate [extracellular space] <-> Acetate [cytosol]

9. Adenosine Transport Cnt3
   Adenosine [extracellular space] + H+ [extracellular space] <-> Adenosine [cytosol] + H+ [cytosol]

10. Adenosylcobalamin transport via ABC system
   Adenosylcobalamin [extracellular space] + ATP [cytosol] + H2O [cytosol] -> Adenosylcobalamin [cytosol] + ADP [cytosol] + H+ [cytosol] + phosphate [cytosol]
   Genes: 1157485.3.2176_58.peg

11. L-alanyl-L-aspartate transport via ABC system
   L-alanyl-L-aspartate [extracellular space] + ATP [cytosol] + H2O [cytosol] -> ADP [cytosol] + L-alanyl-L-aspartate [cytosol] + H+ [cytosol] + phosphate [cytosol]
   Genes: (SSG_RS14210 or SSG_RS04125) or (SSG_RS04135 or SSG_RS14200) or (SSG_RS04120 or SSG_RS14205) or (SSG_RS14185 or SSG_RS04140)

12. L-alanyl-L-glutamine transport via ABC system
   L-alanyl-L-glutamine [extracellular space] + ATP [cytosol] + H2O [cytosol] -> ADP [cytosol] + L-alanyl-L-glutamine [cytosol] + H+ [cytosol] + phosphate [cytosol]
   Genes: (SSG_RS04125 or SSG_RS14210) or (SSG_RS14200 or SSG_RS04135) or (SSG_RS14205 or SSG_RS04120) or (SSG_RS14185 or SSG_RS04140)

13. L-alanyl-L-glutamate transport via ABC system
   L-alanyl-L-glutamate [extracellular space] + ATP [cytosol] + H2O [cytosol] -> ADP [cytosol] + L-alanyl-L-glutamate [cytosol] + H+ [cytosol] + phosphate [cytosol]
   Genes: (SSG_RS04125 or SSG_RS14210) or (SSG_RS14200 or SSG_RS04135) or (SSG_RS14205 or SSG_RS04120) or (SSG_RS14185 or SSG_RS04140)

14. L-alanylglycine transport via ABC system
   L-alanylglycine [extracellular space] + ATP [cytosol] + H2O [cytosol] -> ADP [cytosol] + L-alanylglycine [cytosol] + H+ [cytosol] + phosphate [cytosol]
   Genes: (SSG_RS04125 or SSG_RS14210) or (SSG_RS14200 or SSG_RS04135) or (SSG_RS14205 or SSG_RS04120) or (SSG_RS14185 or SSG_RS04140)

15. L-alanyl-L-histidine transport via ABC system
   L-alanyl-L-histidine [extracellular space] + ATP [cytosol] + H2O [cytosol] -> ADP [cytosol] + L-alanyl-L-histidine [cytosol] + H+ [cytosol] + phosphate [cytosol]
   Genes: (SSG_RS04125 or SSG_RS14210) or (SSG_RS04135 or SSG_RS14200) or (SSG_RS04120 or SSG_RS14205) or (SSG_RS14185 or SSG_RS04140)

16. L-alanyl-L-leucine transport via ABC system
   L-alanyl-L-leucine [extracellular space] + ATP [cytosol] + H2O [cytosol] -> ADP [cytosol] + L-alanyl-L-leucine [cytosol] + H+ [cytosol] + phosphate [cytosol]
   Genes: (SSG_RS14210 or SSG_RS04125) or (SSG_RS14200 or SSG_RS04135) or (SSG_RS14205 or SSG_RS04120) or (SSG_RS14185 or SSG_RS04140)

17. Transport of Alanine via Pat4
   L-alanine [extracellular space] <-> L-alanine [cytosol]
   Genes: 1157485.3.161.peg or 1157485.3.322.peg or 1157485.3.1529.peg

18. L-alanyl-L-threonine transport via ABC system
   L-alanyl-L-threonine [extracellular space] + ATP [cytosol] + H2O [cytosol] -> ADP [cytosol] + L-alanyl-L-threonine [cytosol] + H+ [cytosol] + phosphate [cytosol]
   Genes: (SSG_RS14210 or SSG_RS04125) or (SSG_RS14200 or SSG_RS04135) or (SSG_RS04120 or SSG_RS14205) or (SSG_RS04140 or SSG_RS14185)

19. arbutin transport via PEP:Pyr PTS
   Arbutin [extracellular space] + Phosphoenolpyruvate [cytosol] -> Arbutin 6-phosphate [cytosol] + Pyruvate [cytosol]
   Genes: (SSG_RS06680 or SSG_RS06685) and (SSG_RS06680 or SSG_RS06685) and SSG_RS17030 and unknown gene and (SSG_RS06680 or SSG_RS06685)

20. L-arabinose transport via ABC system, EC 3.6.3.17
   L-arabinose [extracellular space] + ATP [cytosol] + H2O [cytosol] -> ADP [cytosol] + L-arabinose [cytosol] + H+ [cytosol] + phosphate [cytosol]
   Genes: (SSG_RS15525 and SSG_RS15530 and SSG_RS15520) or SSG_RS14260 or SSG_RS10745 or SSG_RS10740 or SSG_RS10735

21. L arginine transport in via proton symport
   L-arginine [extracellular space] + H+ [extracellular space] -> L-arginine [cytosol] + H+ [cytosol]

22. Y+Lat2 Utilized Transport
   L-arginine [extracellular space] + Ornithine [cytosol] <-> L-arginine [cytosol] + Ornithine [extracellular space]
   Genes: 1157485.3.1443.peg or 1157485.3.1539.peg or 1157485.3.2565.peg

23. arsenobetaine transport in via ABC system
   Arsenobetaine [extracellular space] + ATP [cytosol] + H2O [cytosol] -> ADP [cytosol] + Arsenobetaine [cytosol] + H+ [cytosol] + phosphate [cytosol]
   Genes: SSG_RS13660 and SSG_RS13660 and SSG_RS13655

24. Biotin transport via ABC system
   ATP [cytosol] + Biotin [extracellular space] + H2O [cytosol] -> ADP [cytosol] + Biotin [cytosol] + H+ [cytosol] + phosphate [cytosol]
   Genes: 1157485.3.139_16.peg

25. Calcium transport via proton antiport, irreversible
   calcium(2+) [extracellular space] + H+ [cytosol] -> calcium(2+) [cytosol] + H+ [extracellular space]

26. cadmium transport out via ABC system, EC 3.6.3.3, 3.6.3.46
   ATP [cytosol] + Cadmium [cytosol] + H2O [cytosol] -> ADP [cytosol] + Cadmium [extracellular space] + H+ [cytosol] + phosphate [cytosol]
   Genes: SSG_RS08075 or SSG_RS17170 or SSG_RS12720 or SSG_RS12765 or SSG_RS12780 or SSG_RS10590 or SSG_RS08080 or SSG_RS08050 or SSG_RS12730

27. cadmium transport out via antiport, reversible
   Cadmium [cytosol] + H+ [extracellular space] + potassium [extracellular space] <-> Cadmium [extracellular space] + H+ [cytosol] + potassium [cytosol]
   Genes: SSG_RS16935

28. potassium transport via uniport reversible (facilitated diffusion)
   potassium [extracellular space] <-> potassium [cytosol]

29. potassium proton antiporter irreversible
   H+ [extracellular space] + potassium [cytosol] -> H+ [cytosol] + potassium [extracellular space]
   Genes: (SSG_RS14025 or SSG_RS07295) or SSG_RS16915

30. Zinc transport out via antiport
   H+ [extracellular space] + potassium [extracellular space] + Zinc [cytosol] <-> H+ [cytosol] + potassium [cytosol] + Zinc [extracellular space]
   Genes: SSG_RS16935

31. zinc transport via ABC system, EC 3.6.3.5
   ATP [cytosol] + H2O [cytosol] + Zinc [extracellular space] -> ADP [cytosol] + H+ [cytosol] + phosphate [cytosol] + Zinc [cytosol]
   Genes: SSG_RS15075 and SSG_RS15085 and SSG_RS15080

32. cellobiose transport via PEPPyr PTS
   cellobiose [extracellular space] + Phosphoenolpyruvate [cytosol] -> 6-Phospho-beta-D-glucosyl-(1,4)-D-glucose [cytosol] + Pyruvate [cytosol]
   Genes: ((SSG_RS13785 or SSG_RS11830 or SSG_RS15495 or SSG_RS05025 or SSG_RS16700 or SSG_RS05045 or SSG_RS11880) and (SSG_RS05040 or SSG_RS15485 or SSG_RS16695)) or (SSG_RS05035 or SSG_RS16690 or SSG_RS07555 or SSG_RS15475)

33. L-cysteinylglycine transport via ABC system
   ATP [cytosol] + L-cysteinylglycine [extracellular space] + H2O [cytosol] -> ADP [cytosol] + L-cysteinylglycine [cytosol] + H+ [cytosol] + phosphate [cytosol]
   Genes: (SSG_RS14210 or SSG_RS04125) or (SSG_RS04135 or SSG_RS14200) or (SSG_RS14205 or SSG_RS04120) or (SSG_RS04140 or SSG_RS14185)

34. choline transport via ABC system
   ATP [cytosol] + Choline [extracellular space] + H2O [cytosol] -> ADP [cytosol] + Choline [cytosol] + H+ [cytosol] + phosphate [cytosol]
   Genes: SSG_RS04570 and SSG_RS04560 and SSG_RS04565 and SSG_RS04555

35. choline transport via proton symport, reversible
   Choline [extracellular space] + H+ [extracellular space] <-> Choline [cytosol] + H+ [cytosol]
   Genes: SSG_RS14035

36. Choline ABC transport
   ATP [cytosol] + Choline sulfate [extracellular space] + H2O [cytosol] -> ADP [cytosol] + Choline sulfate [cytosol] + H+ [cytosol] + phosphate [cytosol]
   Genes: SSG_RS04570 and SSG_RS04565 and SSG_RS04555 and SSG_RS04560

37. CO2 Transporter via Diffusion
   CO2 [extracellular space] <-> CO2 [cytosol]

38. cobalt transport in/out via permease (no H+)
   Co2+ [cytosol] <-> Co2+ [extracellular space]
   Genes: SSG_RS16565

39. L-carnitine transport via ABC system
   ATP [cytosol] + L-Carnitine [extracellular space] + H2O [cytosol] -> ADP [cytosol] + L-Carnitine [cytosol] + H+ [cytosol] + phosphate [cytosol]
   Genes: SSG_RS04560 and SSG_RS04565 and SSG_RS04555 and SSG_RS04570

40. Crotono-betaine ABC transport
   ATP [cytosol] + crotonobetaine [extracellular space] + H2O [cytosol] -> ADP [cytosol] + crotonobetaine [cytosol] + H+ [cytosol] + phosphate [cytosol]
   Genes: SSG_RS13660 and SSG_RS13660 and SSG_RS13655

41. D-Alanine Transport via Proton Symport
   D-alanine [extracellular space] + H+ [extracellular space] <-> D-alanine [cytosol] + H+ [cytosol]
   Genes: (SSG_RS04365 or SSG_RS05105) or ((SSG_RS04365 or SSG_RS05105) and unknown gene)

42. Gemcitabine (2,2-difluorodeoxycytidine) Purine nucleoside ABC transporter
   ATP [cytosol] + Gemcitabine [extracellular space] + H2O [cytosol] -> ADP [cytosol] + Gemcitabine [cytosol] + H+ [cytosol] + phosphate [cytosol]

43. 2,2-Difluorodeoxyuridine export
   2,2-Difluorodeoxyuridine [cytosol] -> 2,2-Difluorodeoxyuridine [extracellular space]

44. L-Dopa/Dopamine antiport
   L-dopa [extracellular space] + Dopamine [cytosol] <-> L-dopa [cytosol] + Dopamine [extracellular space]
   Genes: 1157485.3.321.peg or 1157485.3.388.peg

45. L-Dopa/Dopamine antiport via Na+ and proton
   L-dopa [extracellular space] + Dopamine [cytosol] + H+ [cytosol] + Sodium [extracellular space] <-> L-dopa [cytosol] + Dopamine [extracellular space] + H+ [extracellular space] + Sodium [cytosol]
   Genes: 1157485.3.389.peg

46. Deoxyribose transport via ABC system
   ATP [cytosol] + 2-deoxy-D-ribose [extracellular space] + H2O [cytosol] -> ADP [cytosol] + 2-deoxy-D-ribose [cytosol] + H+ [cytosol] + phosphate [cytosol]
   Genes: SSG_RS05590 and unknown genes

47. d_Serine transport via proton symport
   H+ [extracellular space] + D-serine [extracellular space] <-> H+ [cytosol] + D-serine [cytosol]
   Genes: SSG_RS04365 or SSG_RS05105

48. D-Lactate Transport via Proton Symport
   H+ [extracellular space] + D-lactate [extracellular space] <-> H+ [cytosol] + D-lactate [cytosol]

49. ethanol reversible transport via proton symport
   Ethanol [extracellular space] + H+ [extracellular space] <-> Ethanol [cytosol] + H+ [cytosol]

50. iron (II) transport via ABC system
   ATP [cytosol] + Fe2+ [extracellular space] + H2O [cytosol] -> ADP [cytosol] + Fe2+ [cytosol] + H+ [cytosol] + phosphate [cytosol]
   Genes: SSG_RS13640

51. iron (III) transport via ABC system, EC 3.6.3.30
   ATP [cytosol] + Fe3+ [extracellular space] + H2O [cytosol] -> ADP [cytosol] + Fe3+ [cytosol] + H+ [cytosol] + phosphate [cytosol]

52. Ferrichrome transport via ABC module
   ATP [cytosol] + Ferrichrome [extracellular space] + H2O [cytosol] -> ADP [cytosol] + Ferrichrome [cytosol] + H+ [cytosol] + phosphate [cytosol]
   Genes: SSG_RS04185 and SSG_RS04190 and SSG_RS04175

53. formate transport in via proton symport
   Formate [extracellular space] + H+ [extracellular space] <-> Formate [cytosol] + H+ [cytosol]
   Genes: SSG_RS04275

54. D-fructose transport via PEP:Pyr PTS
   D-Fructose [extracellular space] + Phosphoenolpyruvate [cytosol] -> D-Fructose 1-phosphate [cytosol] + Pyruvate [cytosol]
   Genes: SSG_RS17030 and (SSG_RS08860 or SSG_RS15975) and (SSG_RS15970 or SSG_RS08860 or SSG_RS15975) and (SSG_RS08860 or SSG_RS15975) and unknown gene

55. Transport of D-Fructose via Uniport
   D-Fructose [extracellular space] <-> D-Fructose [cytosol]

56. Galactitol transport via PEP:Pyr PTS
   galactitol [extracellular space] + Phosphoenolpyruvate [cytosol] -> Galactitol 1-phosphate [cytosol] + Pyruvate [cytosol]
   Genes: unknown genes and SSG_RS17030 and unknown genes

57. D-galactose transport via ABC system, EC 3.6.3.17
   ATP [cytosol] + D-Galactose [extracellular space] + H2O [cytosol] -> ADP [cytosol] + D-Galactose [cytosol] + H+ [cytosol] + phosphate [cytosol]

58. Galactose Transport (Uniport)
   D-Galactose [extracellular space] <-> D-Galactose [cytosol]

59. D-glucosamine transport via PEP:Pyr PTS
   D-Glucosamine [extracellular space] + Phosphoenolpyruvate [cytosol] -> D-Glucosamine 6-phosphate [cytosol] + Pyruvate [cytosol]
   Genes: SSG_RS17030 and unknown gene

60. gbbtn[c] ABC transport
   ATP [cytosol] + gamma-butyrobetaine [extracellular space] + H2O [cytosol] -> ADP [cytosol] + gamma-butyrobetaine [cytosol] + H+ [cytosol] + phosphate [cytosol]
   Genes: SSG_RS13655 and SSG_RS13660 and SSG_RS13660

61. D-glucose transport via ABC system, EC 3.6.3.17
   ATP [cytosol] + D-glucose [extracellular space] + H2O [cytosol] -> ADP [cytosol] + D-glucose [cytosol] + H+ [cytosol] + phosphate [cytosol]
   Genes: (SSG_RS15525 and SSG_RS15530 and SSG_RS15520) or SSG_RS14260

62. D-glucose transport via PEP:Pyr PTS
   D-glucose [extracellular space] + Phosphoenolpyruvate [cytosol] -> D-Glucose 6-phosphate [cytosol] + Pyruvate [cytosol]
   Genes: unknown genes and SSG_RS17030) or (SSG_RS05435 and SSG_RS05435)

63. L-glutamine transport via ABC system, EC 3.6.3.21
   ATP [cytosol] + L-glutamine [extracellular space] + H2O [cytosol] -> ADP [cytosol] + L-glutamine [cytosol] + H+ [cytosol] + phosphate [cytosol]
   Genes: unknown gene and SSG_RS08705 and SSG_RS10415

64. 4-aminobutyrate/glutamate antiport
   4-Aminobutanoate [cytosol] + L-glutamate [extracellular space] <-> 4-Aminobutanoate [extracellular space] + L-glutamate [cytosol]
   Genes: SSG_RS04880 or SSG_RS09585

65. Glycyl-L-asparagine transport via ABC system
   ATP [cytosol] + Glycyl-L-asparagine [extracellular space] + H2O [cytosol] -> ADP [cytosol] + Glycyl-L-asparagine [cytosol] + H+ [cytosol] + phosphate [cytosol]
   Genes: (SSG_RS14210 or SSG_RS04125) or (SSG_RS04135 or SSG_RS14200) or (SSG_RS04120 or SSG_RS14205) or (SSG_RS14185 or SSG_RS04140)

66. Glycyl-L-aspartate transport via ABC system
   ATP [cytosol] + Glycyl-L-aspartate [extracellular space] + H2O [cytosol] -> ADP [cytosol] + Glycyl-L-aspartate [cytosol] + H+ [cytosol] + phosphate [cytosol]
   Genes: (SSG_RS04125 or SSG_RS14210) or (SSG_RS04135 or SSG_RS14200) or (SSG_RS14205 or SSG_RS04120) or (SSG_RS04140 or SSG_RS14185)

67. Glycine betaine transport via ABC system
   ATP [cytosol] + glycine betaine [extracellular space] + H2O [cytosol] -> ADP [cytosol] + glycine betaine [cytosol] + H+ [cytosol] + phosphate [cytosol]
   Genes: (SSG_RS13655 and SSG_RS13660 and SSG_RS13660) or SSG_RS11345 or SSG_RS11350 or SSG_RS13655

68. Gly-Cys ABC transporter
   ATP [cytosol] + Gly-Cys [extracellular space] + H2O [cytosol] -> ADP [cytosol] + Gly-Cys [cytosol] + H+ [cytosol] + phosphate [cytosol]
   Genes: (SSG_RS14210 or SSG_RS04125) or (SSG_RS04135 or SSG_RS14200) or (SSG_RS04120 or SSG_RS14205) or (SSG_RS14185 or SSG_RS04140)

69. Glycerol Transport via Channel
   Glycerol [cytosol] <-> Glycerol [extracellular space]
   Genes: SSG_RS04230 or SSG_RS05290

70. Glycyl-L-glutamine transport via ABC system
   ATP [cytosol] + Glycyl-L-glutamine [extracellular space] + H2O [cytosol] -> ADP [cytosol] + Glycyl-L-glutamine [cytosol] + H+ [cytosol] + phosphate [cytosol]
   Genes: (SSG_RS14210 or SSG_RS04125) or (SSG_RS04135 or SSG_RS14200) or (SSG_RS04120 or SSG_RS14205) or (SSG_RS04140 or SSG_RS14185)

71. Glycyl-L-glutamate transport via ABC system
   ATP [cytosol] + Glycyl-L-glutamate [extracellular space] + H2O [cytosol] -> ADP [cytosol] + Glycyl-L-glutamate [cytosol] + H+ [cytosol] + phosphate [cytosol]
   Genes: (SSG_RS14210 or SSG_RS04125) or (SSG_RS04135 or SSG_RS14200) or (SSG_RS14205 or SSG_RS04120) or (SSG_RS04140 or SSG_RS14185)

72. Transport of Glycylleucine by the Apical Pept1 Amino Acid Transporters
   Glycylleucine [extracellular space] + H+ [extracellular space] -> Glycylleucine [cytosol] + H+ [cytosol]
   Genes: (SSG_RS04125 or SSG_RS14210) or (SSG_RS04135 or SSG_RS14200) or (SSG_RS14205 or SSG_RS04120) or (SSG_RS14185 or SSG_RS04140)

73. Glycyl-L-methionine transport via ABC system
   ATP [cytosol] + Glycyl-L-methionine [extracellular space] + H2O [cytosol] -> ADP [cytosol] + Glycyl-L-methionine [cytosol] + H+ [cytosol] + phosphate [cytosol]
   Genes: (SSG_RS14210 or SSG_RS04125) or (SSG_RS14200 or SSG_RS04135) or (SSG_RS04120 or SSG_RS14205) or (SSG_RS14185 or SSG_RS04140)

74. Glycyl-L-phenylalanine transport via ABC system
   ATP [cytosol] + Glycylphenylalanine [extracellular space] + H2O [cytosol] -> ADP [cytosol] + Glycylphenylalanine [cytosol] + H+ [cytosol] + phosphate [cytosol]
   Genes: (SSG_RS04125 or SSG_RS14210) or (SSG_RS04135 or SSG_RS14200) or (SSG_RS04120 or SSG_RS14205) or (SSG_RS14185 or SSG_RS04140)

75. Glycyl-L-proline transport via ABC system
   ATP [cytosol] + Glycylproline [extracellular space] + H2O [cytosol] -> ADP [cytosol] + Glycylproline [cytosol] + H+ [cytosol] + phosphate [cytosol]
   Genes: (SSG_RS04125 or SSG_RS14210) or (SSG_RS14200 or SSG_RS04135) or (SSG_RS14205 or SSG_RS04120) or (SSG_RS04140 or SSG_RS14185)

76. Glycyl-L-tyrosine transport via ABC system
   ATP [cytosol] + Glycyl-L-tyrosine [extracellular space] + H2O [cytosol] -> ADP [cytosol] + Glycyl-L-tyrosine [cytosol] + H+ [cytosol] + phosphate [cytosol]
   Genes: (SSG_RS14210 or SSG_RS04125) or (SSG_RS14200 or SSG_RS04135) or (SSG_RS14205 or SSG_RS04120) or (SSG_RS14185 or SSG_RS04140)

77. Glycine Reversible Transport via Proton Symport
   Glycine [extracellular space] + H+ [extracellular space] <-> Glycine [cytosol] + H+ [cytosol]
   Genes: 1157485.3.1529_7.peg or 1157485.3.161_7.peg or 1157485.3.322_7.peg

78. H2O Transport via Diffusion
   H2O [extracellular space] <-> H2O [cytosol]

79. Heme transport via ABC system, EC 3.6.3.41
   ATP [cytosol] + H2O [cytosol] + Protoheme [extracellular space] -> ADP [cytosol] + H+ [cytosol] + Protoheme [cytosol] + phosphate [cytosol]

80. Mercury (Hg+2) ABC transporter
   ATP [cytosol] + H2O [cytosol] + Hg2+ [cytosol] -> ADP [cytosol] + H+ [cytosol] + Hg2+ [extracellular space] + phosphate [cytosol]
   Genes: SSG_RS12730 or SSG_RS08050 or SSG_RS12765 or SSG_RS12720 or SSG_RS17170 or SSG_RS08075 or SSG_RS12780 or SSG_RS08080 or SSG_RS10590

81. Transport of L-Histidine by Y+ Transporter
   L-histidine [cytosol] <-> L-histidine [extracellular space]
   Genes: 1157485.3.1393_16.peg

82. Hydroxymethylpyrimidine transport via ABC
   4-Amino-5-hydroxymethyl-2-methylpyrimidine [extracellular space] + ATP [cytosol] + H2O [cytosol] -> 4-Amino-5-hydroxymethyl-2-methylpyrimidine [cytosol] + ADP [cytosol] + H+ [cytosol] + phosphate [cytosol]
   Genes: 1157485.3.2187.peg

83. Hypoxanthine Transport
   Hypoxanthine [extracellular space] <-> Hypoxanthine [cytosol]
   Genes: SSG_RS17285 or SSG_RS04780 or SSG_RS05245

84. L-isoleucine reversible transport via proton symport
   H+ [extracellular space] + L-isoleucine [extracellular space] <-> H+ [cytosol] + L-isoleucine [cytosol]
   Genes: SSG_RS07795 or SSG_RS04355

85. Transport of L-Isoleucine  via Sodium Symport
   L-isoleucine [extracellular space] + Sodium [extracellular space] -> L-isoleucine [cytosol] + Sodium [cytosol]
   Genes: 1157485.3.159_27.peg

86. Lactulose transport via proton symport
   H+ [extracellular space] + Lactulose [extracellular space] <-> H+ [cytosol] + Lactulose [cytosol]

87. lactose transport via ABC system (import)
   ATP [cytosol] + H2O [cytosol] + Lactose [extracellular space] -> ADP [cytosol] + H+ [cytosol] + Lactose [cytosol] + phosphate [cytosol]

88. L-leucine reversible transport via proton symport
   H+ [extracellular space] + L-leucine [extracellular space] <-> H+ [cytosol] + L-leucine [cytosol]
   Genes: SSG_RS04355 or SSG_RS07795

89. Transport of L-Leucine via Sodium Symport
   L-leucine [extracellular space] + Sodium [extracellular space] -> L-leucine [cytosol] + Sodium [cytosol]
   Genes: 1157485.3.159_27.peg

90. L-lysine reversible transport via proton symport
   H+ [extracellular space] + L-lysine [extracellular space] <-> H+ [cytosol] + L-lysine [cytosol]
   Genes: 1157485.3.162_28.peg or 1157485.3.163_23_24.peg or 1157485.3.163_23_24.peg

91. L-Lactate Reversible Transport via Proton Symport
   H+ [extracellular space] + L-lactate [extracellular space] <-> H+ [cytosol] + L-lactate [cytosol]

92. maltohexaose transport via ABC system
   ATP [cytosol] + H2O [cytosol] + Maltohexaose [extracellular space] -> ADP [cytosol] + H+ [cytosol] + Maltohexaose [cytosol] + phosphate [cytosol]
   Genes: (SSG_RS17835 or SSG_RS09735 or SSG_RS17830) or (SSG_RS09740 or SSG_RS13855) or SSG_RS09730

93. Maltotriose transport via ABC system, EC 3.6.3
   ATP [cytosol] + H2O [cytosol] + maltotriose [extracellular space] -> ADP [cytosol] + H+ [cytosol] + maltotriose [cytosol] + phosphate [cytosol]
   Genes: SSG_RS09730 and (SSG_RS17835 or SSG_RS17830 or SSG_RS09735) and unknown gene and (SSG_RS09740 or SSG_RS13855)

94. maltose transport via ABC system, EC 3.6.3.19
   ATP [cytosol] + H2O [cytosol] + Maltose [extracellular space] -> ADP [cytosol] + H+ [cytosol] + Maltose [cytosol] + phosphate [cytosol]
   Genes: (SSG_RS15520 and SSG_RS15530 and SSG_RS15525) or SSG_RS14260 or ((SSG_RS17835 or SSG_RS09735 or SSG_RS17830) and (SSG_RS09740 or SSG_RS13855) and SSG_RS09730)

95. maltose transport via PEP:Pyr PTS
   Maltose [extracellular space] + Phosphoenolpyruvate [cytosol] -> Maltose 6-phosphate [cytosol] + Pyruvate [cytosol]
   Genes: unknown gene and SSG_RS05435 and SSG_RS17030 and SSG_RS05435

96. mannotriose transport via ABC transporter
   ATP [cytosol] + H2O [cytosol] + mannotriose (beta-1,4) [extracellular space] -> ADP [cytosol] + H+ [cytosol] + mannotriose (beta-1,4) [cytosol] + phosphate [cytosol]

97. mannose transport via ABC transporter
   ATP [cytosol] + H2O [cytosol] + D-Mannose [extracellular space] -> ADP [cytosol] + H+ [cytosol] + D-Mannose [cytosol] + phosphate [cytosol]

98. D-mannose transport via PEP:Pyr PTS
   D-Mannose [extracellular space] + Phosphoenolpyruvate [cytosol] -> D-Mannose 6-phosphate [cytosol] + Pyruvate [cytosol]
   Genes: (SSG_RS05805 or SSG_RS16495 or SSG_RS14310) or (unknown gene and (SSG_RS14295 or SSG_RS05810 or SSG_RS16485) and (SSG_RS16490 or SSG_RS14305) and SSG_RS17030 and (SSG_RS05795 or SSG_RS14300 or SSG_RS16485 or SSG_RS16480))

99. L-methionyl-L-alanine transport via ABC system
   ATP [cytosol] + H2O [cytosol] + L-methionyl-L-alanine [extracellular space] -> ADP [cytosol] + H+ [cytosol] + L-methionyl-L-alanine [cytosol] + phosphate [cytosol]
   Genes: (SSG_RS04125 or SSG_RS14210) or (SSG_RS04135 or SSG_RS14200) or (SSG_RS04120 or SSG_RS14205) or (SSG_RS04140 or SSG_RS14185)

100. D-methionine transport via ABC system
   ATP [cytosol] + H2O [cytosol] + D-Methionine [extracellular space] -> ADP [cytosol] + H+ [cytosol] + D-Methionine [cytosol] + phosphate [cytosol]
   Genes: (SSG_RS06495 or SSG_RS06775) and (SSG_RS06780 or SSG_RS06500) and unknown gene

101. L-methionine S-oxide transport via ABC system
   ATP [cytosol] + H2O [cytosol] + L-Methionine Sulfoxide [extracellular space] -> ADP [cytosol] + H+ [cytosol] + L-Methionine Sulfoxide [cytosol] + phosphate [cytosol]
   Genes: (SSG_RS06780 or SSG_RS06500) and (SSG_RS06495 or SSG_RS06775) and unknown gene

102. L-methionine R-oxide transport via ABC system
   ATP [cytosol] + H2O [cytosol] + L-methionine-R-sulfoxide [extracellular space] -> ADP [cytosol] + H+ [cytosol] + L-methionine-R-sulfoxide [cytosol] + phosphate [cytosol]
   Genes: (SSG_RS06775 or SSG_RS06495) and (SSG_RS06500 or SSG_RS06780) and unknown gene

103. L-methionine transport via ABC system
   ATP [cytosol] + H2O [cytosol] + L-methionine [extracellular space] -> ADP [cytosol] + H+ [cytosol] + L-methionine [cytosol] + phosphate [cytosol]
   Genes: 1157485.3.1459_23.peg or 1157485.3.1460_24.peg or 1157485.3.1461_25.peg or 1157485.3.1523_23.peg or 1157485.3.1524_24.peg or 1157485.3.1525_25.peg or 1157485.3.751_23.peg

104. Menaquinone Secretion/ Uptake (Menaquinone 8)
   Menaquinone 8 [cytosol] <-> Menaquinone 8 [extracellular space]

105. mannitol transport via PEP:Pyr PTS
   D-Mannitol [extracellular space] + Phosphoenolpyruvate [cytosol] -> D-Mannitol 1-phosphate [cytosol] + Pyruvate [cytosol]
   Genes: (SSG_RS14000 or SSG_RS13975) and SSG_RS17030 and (SSG_RS14005 or SSG_RS05185 or SSG_RS13985) and (SSG_RS13975 or SSG_RS14000) and unknown gene

106. manganese transport via ABC system, EC 3.6.3.35
   ATP [cytosol] + H2O [cytosol] + Mn2+ [extracellular space] -> ADP [cytosol] + H+ [cytosol] + Mn2+ [cytosol] + phosphate [cytosol]
   Genes: SSG_RS06205 and SSG_RS06200 and SSG_RS06195 and unknown gene

107. manganese transport in via proton symport
   H+ [extracellular space] + Mn2+ [extracellular space] -> H+ [cytosol] + Mn2+ [cytosol]
   Genes: SSG_RS07715

108. Menaquinone 7 secretion
   Menaquinone 7 [cytosol] -> Menaquinone 7 [extracellular space]

109. Nicotinic acid transport in via ABC transporter
   ATP [cytosol] + H2O [cytosol] + Nicotinate [extracellular space] -> ADP [cytosol] + H+ [cytosol] + Nicotinate [cytosol] + phosphate [cytosol]
   Genes: 1157485.3.675.peg

110. Sodium Proton Antiporter (H:Na Is 1:1)
   H+ [extracellular space] + Sodium [cytosol] <-> H+ [cytosol] + Sodium [extracellular space]
   Genes: (SSG_RS09645 or SSG_RS11555) or ((SSG_RS09645 or SSG_RS11555) and unknown gene)

111. Transport of Ammonium ion, EC 3.2.1.18
   Ammonium [extracellular space] <-> Ammonium [cytosol]

112. O2 transport in via diffusion
   O2 [extracellular space] -> O2 [cytosol]

113. Lead (Pb+2) ABC transporter
   ATP [cytosol] + H2O [cytosol] + Lead [cytosol] -> ADP [cytosol] + H+ [cytosol] + Lead [extracellular space] + phosphate [cytosol]
   Genes: SSG_RS12780 or SSG_RS12720 or SSG_RS17170 or SSG_RS08075 or SSG_RS12765 or SSG_RS10590 or SSG_RS08080 or SSG_RS12730 or SSG_RS08050

114. phosphate transport via ABC system, EC 3.6.3.27
   ATP [cytosol] + H2O [cytosol] + phosphate [extracellular space] -> ADP [cytosol] + H+ [cytosol] + 2 phosphate [cytosol]
   Genes: (SSG_RS05710 or SSG_RS07600) and SSG_RS07610 and SSG_RS07605 and (SSG_RS07615 or SSG_RS07620)

115. Pantothenate transport via ECF transporter
   ATP [cytosol] + H2O [cytosol] + (R)-Pantothenate [extracellular space] -> ADP [cytosol] + H+ [cytosol] + phosphate [cytosol] + (R)-Pantothenate [cytosol]
   Genes: 1157485.3.1571.peg or 1157485.3.2249.peg

116. L-proline transport via ABC system
   ATP [cytosol] + H2O [cytosol] + L-proline [extracellular space] -> ADP [cytosol] + H+ [cytosol] + phosphate [cytosol] + L-proline [cytosol]
   Genes: SSG_RS11345 or SSG_RS11350

117. Putrescine-ABC transport, EC 3.6.3.31
   ATP [cytosol] + H2O [cytosol] + Putrescine [extracellular space] -> ADP [cytosol] + H+ [cytosol] + phosphate [cytosol] + Putrescine [cytosol]
   Genes: SSG_RS07040 and unknown gene and SSG_RS07035 and SSG_RS07030 and unknown genes and SSG_RS07025

118. Ubiquinone-8 uptake via ABC transporter
   ATP [cytosol] + H2O [cytosol] + Ubiquinone-8 [extracellular space] -> ADP [cytosol] + H+ [cytosol] + phosphate [cytosol] + Ubiquinone-8 [cytosol]

119. riboflavin transport in via proton symport reversible
   H+ [extracellular space] + Riboflavin [extracellular space] <-> H+ [cytosol] + Riboflavin [cytosol]
   Genes: SSG_RS11660

120. Riboflavin Transport (ATP Dependent)
   ATP [cytosol] + H2O [cytosol] + Riboflavin [extracellular space] -> ADP [cytosol] + H+ [cytosol] + phosphate [cytosol] + Riboflavin [cytosol]
   Genes: 1157485.3.2567.peg

121. salicin transport via PEP:Pyr PTS
   Phosphoenolpyruvate [cytosol] + Salicin [extracellular space] -> Pyruvate [cytosol] + Salicin 6-phosphate [cytosol]
   Genes: SSG_RS17030 and (SSG_RS06685 or SSG_RS06680) and (SSG_RS06680 or SSG_RS06685) and (SSG_RS06680 or SSG_RS06685) and unknown gene

122. D sorbitol transport via PEPPyr PTS
   Phosphoenolpyruvate [cytosol] + D-glucitol [extracellular space] -> Pyruvate [cytosol] + D-Sorbitol 6-phosphate [cytosol]
   Genes: (SSG_RS13925 or SSG_RS09365) and unknown gene and SSG_RS09355 and SSG_RS17030 and SSG_RS09360

123. L-serine reversible transport via proton symport
   H+ [extracellular space] + L-serine [extracellular space] <-> H+ [cytosol] + L-serine [cytosol]
   Genes: SSG_RS05105 or SSG_RS04365

124. Siroheme transport via ABC system
   ATP [cytosol] + H2O [cytosol] + Siroheme [extracellular space] -> ADP [cytosol] + H+ [cytosol] + phosphate [cytosol] + Siroheme [cytosol]

125. sulfate transport in via proton symport
   H+ [extracellular space] + sulfate [extracellular space] <-> H+ [cytosol] + sulfate [cytosol]
   Genes: SSG_RS16180

126. spermidine transport via ABC system, EC 3.6.3.31
   ATP [cytosol] + H2O [cytosol] + Spermidine [extracellular space] -> ADP [cytosol] + H+ [cytosol] + phosphate [cytosol] + Spermidine [cytosol]
   Genes: SSG_RS07040 and unknown gene and SSG_RS07035 and SSG_RS07030 and unknown genes and SSG_RS07025

127. stachyose transport via ABC system (import)
   ATP [cytosol] + H2O [cytosol] + Stachyose [extracellular space] -> ADP [cytosol] + H+ [cytosol] + phosphate [cytosol] + Stachyose [cytosol]

128. succinate transport via proton symport
   H+ [extracellular space] + Succinate [extracellular space] <-> H+ [cytosol] + Succinate [cytosol]

129. sucrose transport via PEP:Pyr PTS, EC 2.7.1.69
   Phosphoenolpyruvate [cytosol] + Sucrose [extracellular space] -> Pyruvate [cytosol] + Sucrose 6-phosphate [cytosol]
   Genes: unknown gene and (SSG_RS04960 or SSG_RS04790 or SSG_RS06840) and SSG_RS17030 and (SSG_RS06840 or SSG_RS04790 or SSG_RS04960)

130. thiamine transport via ABC system
   ATP [cytosol] + H2O [cytosol] + Thiamin [extracellular space] -> ADP [cytosol] + H+ [cytosol] + phosphate [cytosol] + Thiamin [cytosol]
   Genes: 1157485.3.2497_25.peg or 1157485.3.2498_23.peg or 1157485.3.2499_24.peg

131. L-threonine reversible transport via proton symport
   H+ [extracellular space] + L-threonine [extracellular space] <-> H+ [cytosol] + L-threonine [cytosol]

132. trehalose transport via PEP:Pyr PTS, EC 2.7.1.69
   Phosphoenolpyruvate [cytosol] + Trehalose [extracellular space] -> Pyruvate [cytosol] + alpha,alpha-Trehalose 6-phosphate [cytosol]
   Genes: SSG_RS17030 and SSG_RS04315 and SSG_RS04315 and unknown gene

133. L-tryptophan reversible transport via proton symport
   H+ [extracellular space] + L-tryptophan [extracellular space] <-> H+ [cytosol] + L-tryptophan [cytosol]

134. Tyramine transport in via proton symport reversible
   H+ [extracellular space] + Tyramine [extracellular space] <-> H+ [cytosol] + Tyramine [cytosol]

135. L-tyrosine reversible transport via proton symport
   H+ [extracellular space] + L-tyrosine [extracellular space] <-> H+ [cytosol] + L-tyrosine [cytosol]
   Genes: 1157485.3.321.peg or 1157485.3.388.peg

136. uracil transport in via proton symport
   H+ [extracellular space] + uracil [extracellular space] -> H+ [cytosol] + uracil [cytosol]
   Genes: SSG_RS10105

137. L-valine reversible transport via proton symport
   H+ [extracellular space] + L-valine [extracellular space] <-> H+ [cytosol] + L-valine [cytosol]
   Genes: SSG_RS07795 or SSG_RS04355

138. L-Valine Transport in via Sodium Symport
   Sodium [extracellular space] + L-valine [extracellular space] -> Sodium [cytosol] + L-valine [cytosol]
   Genes: 1157485.3.159_27.peg

139. xanthine transport in via proton symport
   H+ [extracellular space] + Xanthine [extracellular space] -> H+ [cytosol] + Xanthine [cytosol]
   Genes: 1157485.3.2466.peg

140. Major Facilitator(MFS) TCDB:2.A.1.14.6
   Chloride [extracellular space] <-> Chloride [cytosol]
   Genes: SSG_RS07980

141. 7-Aminoclonazepam transport, reversible, hypothetical reaction
   7-Aminoclonazepam [extracellular space] <-> 7-Aminoclonazepam [cytosol]

142. 7-Amino Nitrozepam transport, reversible, hypothetical reaction
   7-Amino Nitrozepam [extracellular space] <-> 7-Amino Nitrozepam [cytosol]

143. Chloramphenicol transport, reversible, hypothetical reaction
   Chloramphenicol [extracellular space] <-> Chloramphenicol [cytosol]

144. Clonazepam transport, reversible, hypothetical reaction
   Clonazepam [extracellular space] <-> Clonazepam [cytosol]

145. Transport of 1,4-Dihydroxy-2-naphthoate, hypothetical reaction
   1,4-Dihydroxy-2-naphthoate [extracellular space] <-> 1,4-Dihydroxy-2-naphthoate [cytosol]

146. Nitrosochloramphenicol transport, reversible, hypothetical reaction
   Nitrosochloramphenicol [extracellular space] <-> Nitrosochloramphenicol [cytosol]

147. Nitrazepam transport, reversible, hypothetical reaction
   Nitrazepam, Benzalin, Neozepam [extracellular space] <-> Nitrazepam, Benzalin, Neozepam [cytosol]

148. Copper transport via ABC system, EC 3.6.3.4
   ATP [cytosol] + Cu2+ [extracellular space] + H2O [cytosol] -> ADP [cytosol] + Cu2+ [cytosol] + H+ [cytosol] + phosphate [cytosol]
   Genes: SSG_RS12730 or SSG_RS08050 or SSG_RS12780 or SSG_RS12720 or SSG_RS17170 or SSG_RS08075 or SSG_RS12765 or SSG_RS10590 or SSG_RS12645 or SSG_RS08080

149. Copper export via ATPase, EC 3.6.3, 3.6.3.4
   ATP [cytosol] + Cu2+ [cytosol] + H2O [cytosol] -> ADP [cytosol] + Cu2+ [extracellular space] + H+ [cytosol] + phosphate [cytosol]
   Genes: SSG_RS12765 or SSG_RS17170 or SSG_RS08075 or SSG_RS12720 or SSG_RS12780 or SSG_RS08080 or SSG_RS10590 or SSG_RS12645 or SSG_RS12730 or SSG_RS08050

150. Folate Transport by ABCa11
   ATP [cytosol] + Folate [cytosol] + H2O [cytosol] -> ADP [cytosol] + Folate [extracellular space] + H+ [cytosol] + phosphate [cytosol]
   Genes: 1157485.3.2534_25.peg or 1157485.3.678_25.peg or 1157485.3.96_27.peg or 1157485.3.97_27.peg or 1157485.3.98_26.peg

151. Folate Transport via Proton Symport
   Folate [extracellular space] + H+ [extracellular space] <-> Folate [cytosol] + H+ [cytosol]

152. magnesium transport via ABC system, EC 3.6.3.2
   ATP [cytosol] + H2O [cytosol] + magnesium [extracellular space] -> ADP [cytosol] + H+ [cytosol] + magnesium [cytosol] + phosphate [cytosol]

153. magnesium transport in/out via permease (no H+)
   magnesium [cytosol] <-> magnesium [extracellular space]
   Genes: SSG_RS16565

154. D-ribose transport out via ABC system
   ATP [cytosol] + H2O [cytosol] + D-ribose [cytosol] -> ADP [cytosol] + H+ [cytosol] + phosphate [cytosol] + D-ribose [extracellular space]
   Genes: unknown genes and SSG_RS05590 and unknown gene

155. D-ribose transport via ABC system, EC 3.6.3.17
   ATP [cytosol] + H2O [cytosol] + D-ribose [extracellular space] -> ADP [cytosol] + H+ [cytosol] + phosphate [cytosol] + D-ribose [cytosol]
   Genes: unknown genes and SSG_RS05590 and unknown gene